One subsystem of 1496.3075.PATRIC.KEGGprot.bhi (csbl/cdifficile_diet_interactions), a genome-scale metabolic model of an organism or community that the file does not name: 3 reactions and 8 genes.
The model file names no subsystems; reactions are grouped by the subsystem or pathway that their identifiers have in BiGG, VMH, KEGG or MetaCyc, so a group may be only a fragment of its pathway.
Gene identifiers with a prefix, such as rsc:RCFBP_11121, appear to be sequence matches in KEGG and can belong to other species.

- 4-Carboxymuconolactone + H+ -> CO2 + 3-oxoadipate-enol-lactone in the cytosol. 4-Carboxymuconolactone carboxy-lyase (EC 4.1.1.44), encoded by rsc:RCFBP_11121.
- 3-oxoadipate-enol-lactone + H2O <-> 3-Oxoadipate + H+ in the cytosol. 4-Carboxymethylbut-3-en-4-olide enol-lactonohydrolase (EC 3.1.1.24), encoded by play:DNR44_016215 or pmat:BBI11_05290 or mip:AXH82_06675 or fsu:Fisuc_1824 or bcl:ABC1120 or hru:Halru_2066.
- cis,cis-Muconate + H+ <-> (+)-Muconolactone in the cytosol. 2,5-Dihydro-5-oxofuran-2-acetate lyase (decyclizing) (EC 5.5.1.1), encoded by psuu:Psuf_018500.

Genes: play:DNR44_016215, pmat:BBI11_05290, mip:AXH82_06675, fsu:Fisuc_1824, bcl:ABC1120, hru:Halru_2066, rsc:RCFBP_11121, psuu:Psuf_018500

Subsystem: Benzoate degradation